Terpenoid backbone biosynthesis in Escherichia coli KTE212
Subsystem of AGORA2 Escherichia coli KTE212, a genome-scale metabolic model of Escherichia coli KTE212, version 2.01. It holds 20 reactions and 16 genes.

reaction | equation | compartment | EC | gene rule | PMID
DXPS: 1-deoxy-D-xylulose 5-phosphate synthase | Glyceraldehyde 3-phosphate + H+ + Pyruvate → CO2 + 1-deoxy-D-xylulose 5-phosphate | cytosol | 4.1.3.37 | 1181758.3.618.peg | -
DXPRIr: 1-deoxy-D-xylulose reductoisomerase, reversible | 1-deoxy-D-xylulose 5-phosphate + H+ + NADPH ⇌ 2-C-methyl-D-erythritol 4-phosphate + NADP+ | cytosol | 1.1.1.267 | A15Y_RS20860 or WP_000811923.1 | -
MEPCT: 2-C-methyl-D-erythritol 4-phosphate cytidylyltransferase | 2-C-methyl-D-erythritol 4-phosphate + CTP + H+ → 4-(cytidine 5-diphospho)-2-C-methyl-D-erythritol + Diphosphate | cytosol | 2.7.7.60 | WP_000246138.1 or A15Y_RS07810 | -
CDPMEK: 4-(cytidine 5-diphospho)-2-C-methyl-D-erythritol kinase | 4-(cytidine 5-diphospho)-2-C-methyl-D-erythritol + ATP → 2-phospho-4-(cytidine 5-diphospho)-2-C-methyl-D-erythritol + ADP + H+ | cytosol | 2.7.1.148 | A15Y_RS15515 | -
MECDPS: 2-C-methyl-D-erythritol 2,4-cyclodiphosphate synthase | 2-phospho-4-(cytidine 5-diphospho)-2-C-methyl-D-erythritol → 2-C-methyl-D-erythritol 2,4-cyclodiphosphate + CMP | cytosol | 4.6.1.12 | WP_001219242.1 or A15Y_RS07815 | -
MECDPDH2: 2C-methyl-D-erythritol 2,4 cyclodiphosphate dehydratase | 2-C-methyl-D-erythritol 2,4-cyclodiphosphate + NADH → 1-hydroxy-2-methyl-2-(E)-butenyl 4-diphosphate + H2O + NAD+ | cytosol | 1.17.7.1 | A15Y_RS08835 | -
DMPPS: 1-hydroxy-2-methyl-2-(E)-butenyl 4-diphosphate reductase (dmpp) | 1-hydroxy-2-methyl-2-(E)-butenyl 4-diphosphate + H+ + NADH → Dimethylallyl diphosphate + H2O + NAD+ | cytosol | 1.17.1.2 | A15Y_RS21565 or WP_001166389.1 | -
DMADPMAT: Dimethylallyl-diphosphate:aspulvinone-E dimethylallyltransferase | Aspulvinone E + 2 Dimethylallyl diphosphate ⇌ Aspulvinone H + 2 Diphosphate | cytosol | - | A15Y_RS01215 | -
DMPPS2r: 4-hydroxy-3-methylbut-2-enyl diphosphate reductase (NADP), reversible | 1-hydroxy-2-methyl-2-(E)-butenyl 4-diphosphate + H+ + NADPH ⇌ Dimethylallyl diphosphate + H2O + NADP+ | cytosol | 1.17.1.2 | A15Y_RS21565 or WP_001166389.1 | -
LCNGDMAT: dimethylallyl-diphosphate:leachianone-G 2-dimethylallyltransferase | Dimethylallyl diphosphate + Leachianone G ⇌ Diphosphate + Sophoraflavanone G | cytosol | - | A15Y_RS00525 | -
NGNDMAT: dimethylallyl-diphosphate:naringenin 8-dimethylallyltransferase | Dimethylallyl diphosphate + Naringenin ⇌ Flavaprenin + Diphosphate | cytosol | - | A15Y_RS01750 | -
IPDPS: 1-hydroxy-2-methyl-2-(E)-butenyl 4-diphosphate reductase (ipdp) | 1-hydroxy-2-methyl-2-(E)-butenyl 4-diphosphate + H+ + NADH → H2O + Isopentenyl diphosphate + NAD+ | cytosol | 1.17.1.2 | WP_001166389.1 or A15Y_RS21565 | -
GGTT: geranylgeranyltranstransferase | 2-trans,6-trans,10-trans-geranylgeranyl diphosphate(3-) + Isopentenyl diphosphate → all-trans-Pentaprenyl diphosphate + Diphosphate | cytosol | 2.5.1.81 | A15Y_RS05555 | -
PPTT: trans-pentaprenyltranstransferase | Isopentenyl diphosphate + all-trans-Pentaprenyl diphosphate → all-trans-Hexaprenyl diphosphate + Diphosphate | cytosol | 2.5.1.90 | A15Y_RS05555 | -
HEXTT: trans-hexaprenyltranstransferase | all-trans-Hexaprenyl diphosphate + Isopentenyl diphosphate → all-trans-Heptaprenyl diphosphate + Diphosphate | cytosol | 2.5.1.30 | A15Y_RS05555 | -
HETT: all-trans-Heptaprenyltransferase | all-trans-Heptaprenyl diphosphate + Isopentenyl diphosphate → all-trans-Octaprenyl diphosphate + Diphosphate | cytosol | 2.5.1.90 | A15Y_RS05555 | -
PREN: prenyl transferase | Farnesyl diphosphate + 4 Isopentenyl diphosphate → all-trans-Heptaprenyl diphosphate + 4 Diphosphate | cytosol | 2.5.1.30 | - | -
IPDPS2: isopentenyl-diphosphateNAD(P)+ oxidoreductase | 1-hydroxy-2-methyl-2-(E)-butenyl 4-diphosphate + H+ + NADPH → H2O + Isopentenyl diphosphate + NADP+ | cytosol | 1.17.1.2 | A15Y_RS21565 or WP_001166389.1 | -
PCYSOR: S-prenyl-L-cysteine:oxygen oxidoreductase | H2O + O2 + Prenyl-L-cysteine → L-cysteine + Hydrogen peroxide + Prenal | cytosol | - | WP_001295196.1 | -
SDPNPT: solanesyl-diphosphate:4-hydroxybenzoate nonaprenyltransferase | 4-hydroxybenzoate + all-trans-Nonaprenyl diphosphate; solanesyl diphosphate ⇌ Nonaprenyl-4-hydroxybenzoate + Diphosphate | cytosol | - | A15Y_RS01215 | -